Organism: Mus musculus
Category: Metabolic

## Summary
A triglyceride (TG, triacylglycerol, TAG, or triacylglyceride) is an ester derived from glycerol and three fatty acids. Triglycerides are the main constituents of body fat in humans and other animals, as well as vegetable fat. They are also present in the blood to enable the bidirectional transference of adipose fat and blood glucose from the liver, and are a major component of human skin oils (Wikipedia). De novo biosynthesis of triglycerides is also known as the phosphatidic acid pathway, and it is mainly associated with the liver and adipose tissue. All membrane-localized enzymes are coloured dark green in the image. First, dihydroxyacetone phosphate (or glycerone phosphate) from glycolysis is used by the cytosolic enzyme glycerol-3-phosphate dehydrogenase [NAD(+)] to synthesize sn-glycerol 3-phosphate. Second, the mitochondrial outer membrane enzyme glycerol-3-phosphate acyltransferase esterifies an acyl-group to the sn-1 position of sn-glycerol 3-phosphate to form 1-acyl-sn-glycerol 3-phosphate (lysophosphatidic acid or LPA). The next three steps are localized to the endoplasmic reticulum membrane. The enzyme 1-acyl-sn-glycerol-3-phosphate acyltransferase converts LPA into phosphatidic acid (1,2-diacyl-sn-glycerol 3-phosphate) by esterifying an acyl-group to the sn-2 position of the glycerol backbone. Next, magnesium-dependent phosphatidate phosphatase catalyzes the conversion of phosphatidic acid into diacylglycerol. Last, the enzyme diacylglycerol O-acyltransferase synthesizes triacylglycerol from diacylglycerol and a fatty acyl-CoA.

## Reactions
1. NADH + Dihydroxyacetone phosphate + Hydrogen Ion => NAD + Glycerol 3-phosphate; catalysed by Glycerol-3-phosphate dehydrogenase [NAD(+)], cytoplasmic (Gpd1)
2. Heneicosanoyl-CoA + Glycerol 3-phosphate => Coenzyme A + LPA(21:0/0:0); catalysed by Glycerol-3-phosphate acyltransferase 1, mitochondrial (Gpam)
3. Transport: LPA(21:0/0:0) [Mitochondrial Outer Membrane] => LPA(21:0/0:0) [Endoplasmic Reticulum Membrane]
4. LPA(21:0/0:0) + Tridecanoyl-CoA => Coenzyme A + PA(21:0/13:0); catalysed by 1-acyl-sn-glycerol-3-phosphate acyltransferase beta (Agpat2)
5. Water + PA(21:0/13:0) => Phosphate + DG(21:0/13:0/0:0); catalysed by Phosphatidate phosphatase LPIN1 (Lpin1)
6. Isoheptadecanoyl-CoA + DG(21:0/13:0/0:0) => Coenzyme A + TG(21:0/13:0/i-17:0); catalysed by Diacylglycerol O-acyltransferase 1 (Dgat1)

## Linked pathways
Glycolysis via Dihydroxyacetone phosphate

## Proteins
Diacylglycerol O-acyltransferase 1 (Dgat1, Q9Z2A7); Glycerol-3-phosphate acyltransferase 1, mitochondrial (Gpam, Q61586); Phosphatidate phosphatase LPIN1 (Lpin1, Q91ZP3); 1-acyl-sn-glycerol-3-phosphate acyltransferase beta (Agpat2, Q8K3K7); Glycerol-3-phosphate dehydrogenase [NAD(+)], cytoplasmic (Gpd1, P13707)

## Metabolites
Coenzyme A; DG(21:0/13:0/0:0); Dihydroxyacetone phosphate; Glycerol 3-phosphate; Heneicosanoyl-CoA; Hydrogen Ion; Isoheptadecanoyl-CoA; LPA(21:0/0:0); NAD; NADH; PA(21:0/13:0); Phosphate; TG(21:0/13:0/i-17:0); Tridecanoyl-CoA; Water

Pathway: De Novo Triacylglycerol Biosynthesis TG(21:0/13:0/i-17:0) (SMP0102152, PW103192)